Cardiolipin Biosynthesis CL(18:2(9Z,12Z)/16:1(9Z)/22:5(7Z,10Z,13Z,16Z,19Z)/18:0) (SMP0217182)

Organism: Homo sapiens
Category: Metabolic

Description:
Cardiolipin (CL) is an important component of the inner mitochondrial membrane where it constitutes about 20% of the total lipid composition. It is essential for the optimal function of numerous enzymes that are involved in mitochondrial energy metabolism (Wikipedia). Cardiolipin biosynthesis occurs mainly in the mitochondria, but there also exists an alternative synthesis route for CDP-diacylglycerol that takes place in the endoplasmic reticulum. This second route may supplement this pathway. All membrane-localized enzymes are coloured dark green in the image. First, dihydroxyacetone phosphate (or glycerone phosphate) from glycolysis is used by the cytosolic enzyme glycerol-3-phosphate dehydrogenase [NAD(+)] to synthesize sn-glycerol 3-phosphate. Second, the mitochondrial outer membrane enzyme glycerol-3-phosphate acyltransferase esterifies an acyl-group to the sn-1 position of sn-glycerol 3-phosphate to form 1-acyl-sn-glycerol 3-phosphate (lysophosphatidic acid or LPA). Third, the enzyme 1-acyl-sn-glycerol-3-phosphate acyltransferase converts LPA into phosphatidic acid (PA or 1,2-diacyl-sn-glycerol 3-phosphate) by esterifying an acyl-group to the sn-2 position of the glycerol backbone. PA is then transferred to the inner mitochondrial membrane to continue cardiolipin synthesis. Fourth, magnesium-dependent phosphatidate cytidylyltransferase catalyzes the conversion of PA into CDP-diacylglycerol. Fifth, CDP-diacylglycerol--glycerol-3-phosphate 3-phosphatidyltransferase synthesizes phosphatidylglycerophosphate (PGP). Sixth, phosphatidylglycerophosphatase and protein-tyrosine phosphatase dephosphorylates PGP to form phosphatidylglycerol (PG). Last, cardiolipin synthase catalyzes the synthesis of cardiolipin by transferring a phosphatidyl group from a second CDP-diacylglycerol to PG. It requires a divalent metal cation cofactor.

References:
PMID 16678169, PMID 21173190, PMID 22409430, PMID 16460752, PMID 24549054, PMID 7772607, PMID 14702039, PMID 17974005